One subsystem of Lactobacillus farciminis KCTC 3681 = DSM 20184 (Tjmoutinho/Lactobacillus), a genome-scale metabolic model of Companilactobacillus farciminis KCTC 3681 = DSM 20184: 8 reactions and 10 genes.
The model file names no subsystems; reactions are grouped by the subsystem or pathway that their identifiers have in BiGG, VMH, KEGG or MetaCyc, so a group may be only a fragment of its pathway.

- 2 Cytochrome c3+ + D-Lactate ⇌ Pyruvate + 2 H+ + 2 Cytochrome c2+ in the cytosol. (R)-Lactate:ferricytochrome-c 2-oxidoreductase (EC 1.1.2.4), encoded by 936140_._5_._peg_._1695 or 936140_._5_._peg_._1873.
- O2 + Phosphate + Pyruvate + H+ → CO2 + H2O2 + Acetylphosphate in the cytosol. Pyruvate:oxygen 2-oxidoreductase (phosphorylating) (EC 1.2.3.3), encoded by 936140_._5_._peg_._948.
- PPi + Acetate ⇌ Phosphate + Acetylphosphate in the cytosol. diphosphate:acetate phosphotransferase (EC 2.7.2.12), encoded by 936140_._5_._peg_._2117.
- H2O + ATP + Pyruvate → Phosphate + AMP + Phosphoenolpyruvate + 3 H+ in the cytosol. ATP:pyruvate,water phosphotransferase (EC 2.7.9.2), encoded by 936140_._5_._peg_._61.
- NAD + D-Lactate ⇌ NADH + Pyruvate + H+ in the cytosol. (R)-Lactate:NAD+ oxidoreductase (EC 1.1.1.28), encoded by (936140_._5_._peg_._1695 or 936140_._5_._peg_._1873) or (936140_._5_._peg_._1695 or 936140_._5_._peg_._1873).
- 2 Cytochrome c3+ + L-Lactate ⇌ Pyruvate + 2 H+ + 2 Cytochrome c2+ in the cytosol. (S)-Lactate:ferricytochrome-c 2-oxidoreductase (EC 1.1.2.3), encoded by 936140_._5_._peg_._1050 or 936140_._5_._peg_._1755 or 936140_._5_._peg_._1756.
- Oxaloacetate + H+ → CO2 + Pyruvate in the cytosol. oxaloacetate carboxy-lyase (pyruvate-forming) (EC 1.1.1.38, 1.1.1.40, 4.1.1.112), encoded by 936140_._5_._peg_._32.
- NAD + L-Malate → NADH + CO2 + Pyruvate in the cytosol. (S)-malate:NAD+ oxidoreductase (decarboxylating) (EC 1.1.1.38, 1.1.1.39), encoded by 936140_._5_._peg_._182.

Genes: 936140_._5_._peg_._948, 936140_._5_._peg_._1695, 936140_._5_._peg_._1873, 936140_._5_._peg_._61, 936140_._5_._peg_._32, 936140_._5_._peg_._1050, 936140_._5_._peg_._1755, 936140_._5_._peg_._1756, 936140_._5_._peg_._182, 936140_._5_._peg_._2117

Subsystem: Pyruvate metabolism